Proline Synthesis in Shewanella frigidimarina NCIMB 400
Subsystem of Shewanella frigidimarina NCIMB 400 SEED model (ModelSEED/ProjectNotebooks), a genome-scale metabolic model of Shewanella frigidimarina NCIMB 400. It holds 4 reactions and 6 genes.

1. ATP:L-glutamate 5-phosphotransferase (rxn00179), EC 2.7.2.11
   ATP + L-Glutamate + H+ ⇌ ADP + L-Glutamyl 5-phosphate  (cytosol)
   Genes: (peg.724) or (peg.920)

2. L-Glutamate-5-semialdehyde:NADP+ 5-oxidoreductase (phosphorylationg) (rxn02373), EC 1.2.1.41
   NADPH + L-Glutamyl 5-phosphate → NADP + Phosphate + L-Glutamate5-semialdehyde  (cytosol)
   Genes: (peg.723) or (peg.921)

3. L-Proline:NAD+ 5-oxidoreductase (rxn00929), EC 1.5.1.2
   NAD + L-Proline ⇌ NADH + H+ + 1-Pyrroline-5-carboxylate  (cytosol)
   Genes: (peg.2747) or (peg.722)

4. L-Proline:NADP+ 5-oxidoreductase (rxn00931), EC 1.5.1.2
   NADP + L-Proline ⇌ NADPH + H+ + 1-Pyrroline-5-carboxylate  (cytosol)
   Genes: (peg.2747) or (peg.722)

Genes: peg.724, peg.920, peg.2747, peg.722, peg.723, peg.921